L-tyrosine degradation I in an organism or community that the file does not name
Subsystem of BF (cumbof/muODE), a genome-scale metabolic model of an organism or community that the file does not name. It holds 13 reactions and 4 genes.

reaction | equation | compartment | EC | gene rule | PMID
rxn00993_c0: 4-fumarylacetoacetate fumarylhydrolase | H2O + Fumarylacetoacetate → H+ + Fumarate + Acetoacetate | cytosol | 3.7.1.2 | CR626927_1_3715 | -
rxn11208_c0: methionine aminotransferase | L-Tyrosine + 4-methylthio 2-oxobutyrate ⇌ L-Methionine + p-hydroxyphenylpyruvate | cytosol | 2.6.1.1, 2.6.1.57, 2.6.1.5, 2.6.1.27 | CR626927_1_1364 or CR626927_1_3791 or CR626927_1_518 | -
rxn05108_c0: 2-keto-4-methylthiobutyrate transamination | L-Glutamate + 4-methylthio 2-oxobutyrate ⇌ L-Methionine + 2-Oxoglutarate | cytosol | 2.6.1.1, 2.6.1.57, 2.6.1.27 | CR626927_1_1364 or CR626927_1_3791 or CR626927_1_518 | -
rxn00260_c0: L-Aspartate:2-oxoglutarate aminotransferase | 2-Oxoglutarate + L-Aspartate ⇌ Oxaloacetate + L-Glutamate | cytosol | 2.6.1.1, 2.6.1.57, 2.6.1.27 | CR626927_1_1364 or CR626927_1_3791 or CR626927_1_518 | -
rxn00483_c0: L-Tryptophan:2-oxoglutarate aminotransferase | 2-Oxoglutarate + L-Tryptophan ⇌ L-Glutamate + Indolepyruvate | cytosol | 2.6.1.1, 2.6.1.57, 2.6.1.27 | CR626927_1_1364 or CR626927_1_3791 or CR626927_1_518 | -
rxn00493_c0: L-Phenylalanine:2-oxoglutarate aminotransferase | 2-Oxoglutarate + L-Phenylalanine ⇌ L-Glutamate + Phenylpyruvate | cytosol | 2.6.1.1, 2.6.1.57, 2.6.1.27 | CR626927_1_1364 or CR626927_1_3791 or CR626927_1_518 | -
rxn00527_c0: L-Tyrosine:2-oxoglutarate aminotransferase | 2-Oxoglutarate + L-Tyrosine ⇌ L-Glutamate + p-hydroxyphenylpyruvate | cytosol | 2.6.1.1, 2.6.1.57, 2.6.1.27 | CR626927_1_1364 or CR626927_1_3791 or CR626927_1_518 | -
rxn00647_c0: L-Cysteine:2-oxoglutarate aminotransferase | 2-Oxoglutarate + L-Cysteine ⇌ L-Glutamate + Mercaptopyruvate | cytosol | 2.6.1.1, 2.6.1.57, 2.6.1.27 | CR626927_1_1364 or CR626927_1_3791 or CR626927_1_518 | -
rxn01757_c0: L-Cysteate:2-oxoglutarate aminotransferase | 2-Oxoglutarate + L-Cysteate ⇌ L-Glutamate + 3-Sulfopyruvate | cytosol | 2.6.1.1, 2.6.1.57, 2.6.1.27 | CR626927_1_1364 or CR626927_1_3791 or CR626927_1_518 | -
rxn01906_c0: 3-Sulfino-L-alanine:2-oxoglutarate aminotransferase | 2-Oxoglutarate + 3-Sulfinoalanine ⇌ L-Glutamate + 3-Sulfinopyruvate | cytosol | 2.6.1.1, 2.6.1.57, 2.6.1.27 | CR626927_1_1364 or CR626927_1_3791 or CR626927_1_518 | -
rxn01947_c0: 5-Hydroxy-L-tryptophan:2-oxoglutarate aminotransferase | 2-Oxoglutarate + 5-Hydroxy-L-tryptophan ⇌ L-Glutamate + 5-Hydroxyindolepyruvate | cytosol | 2.6.1.1, 2.6.1.57, 2.6.1.27 | CR626927_1_1364 or CR626927_1_3791 or CR626927_1_518 | -
rxn15507_c0: L-erythro-4-Hydroxyglutamate:2-oxoglutarate aminotransferase | 2-Oxoglutarate + (2S,4R)-2-amino-4-hydroxypentanedioate ⇌ L-Glutamate + (2R)-2-hydroxy-4-oxopentanedioate | cytosol | 2.6.1.1, 2.6.1.57, 2.6.1.27 | CR626927_1_1364 or CR626927_1_3791 or CR626927_1_518 | -
rxn01270_c0: L-arogenate:2-oxoglutarate aminotransferase | Oxaloacetate + Pretyrosine ⇌ L-Aspartate + Prephenate | cytosol | 2.6.1.1, 2.6.1.57, 2.6.1.27 | CR626927_1_1364 or CR626927_1_3791 or CR626927_1_518 | -

Genes: CR626927_1_1364, CR626927_1_3791, CR626927_1_518, CR626927_1_3715